370_genome (pavan-kumar-s/community_modelling): glycogen biosynthesis III (from alpha-maltose 1-phosphate)
Organism: an organism or community that the file does not name
10 reactions and 3 genes.

reaction | equation | compartment | EC | gene rule | PMID
rxn00704_c0: alpha-D-Glucose 1-phosphate 1,6-phosphomutase | Glucose-1-phosphate ⇌ D-glucose-6-phosphate | cytosol | 5.4.2.2, 2.7.5.1 | NODE_2_401606_403270 | -
rxn00778_c0: D-Ribose 1,5-phosphomutase | Ribose 1-phosphate ⇌ ribose-5-phosphate | cytosol | 5.4.2.2, 2.7.5.1 | NODE_2_401606_403270 | -
rxn01134_c0: Maltose alpha-D-glucosylmutase | Maltose ⇌ TRHL | cytosol | 5.4.99.16 | NODE_3_525730_527325 | -
rxn15225_c0: Maltose alpha-D-glucosylmutase | alpha-Maltose ⇌ TRHL | cytosol | 5.4.99.16 | NODE_3_525730_527325 | -
rxn15226_c0: Maltose alpha-D-glucosylmutase | beta-Maltose ⇌ TRHL | cytosol | 5.4.99.16 | NODE_3_525730_527325 | -
rxn02379_c0: alpha-D-Hexose 1-phosphate 1,6-phosphomutase | alpha-D-Hexose 1-phosphate ⇌ alpha-D-Hexose 6-phosphate | cytosol | 5.4.2.2, 2.7.5.1 | NODE_2_401606_403270 | -
rxn08605_c0: 1,4-alpha-glucan branching enzyme (glycogen -> bglycogen) | branching glycogen → Glycogen | cytosol | 2.4.1.18 | NODE_1_343318_341132 | -
rxn09399_c0: 1,4-alpha-glucan branching enzyme | Amylose ⇌ Glycogen | cytosol | 2.4.1.18 | NODE_1_343318_341132 | -
rxn12204_c0: alpha-D-glucose 1,6-phosphomutase | Glucose-1-phosphate ⇌ beta-D-Glucose 6-phosphate | cytosol | 5.4.2.2, 2.7.5.1 | NODE_2_401606_403270 | -
rxn15115_c0: D-Ribose 1,5-phosphomutase | Ribose 1-phosphate ⇌ alpha-D-Ribose 5-phosphate | cytosol | 5.4.2.2, 2.7.5.1 | NODE_2_401606_403270 | -

Genes: NODE_2_401606_403270, NODE_3_525730_527325, NODE_1_343318_341132